Nucleotide Metabolism in an organism or community that the file does not name
Subsystem of JX_bin_36_pep (JianfengLiu1/Biohydrogen_GEMs_iMeta), a genome-scale metabolic model of an organism or community that the file does not name. It holds 15 reactions and 5 genes.
The model file names no subsystems; reactions are grouped by the subsystem or pathway that their identifiers have in BiGG, VMH, KEGG or MetaCyc, so a group may be only a fragment of its pathway.

- AMP + Inorganic triphosphate ⇌ ADP + Diphosphate in the cytosol. Adenylate kinase (Inorganic triphosphate) (EC 2.7.4.3), encoded by JX_bin_36_GM001189.
- AMP + Inorganic triphosphate ⇌ ADP + Diphosphate in the cytosol. Adenylate kinase (Inorganic triphosphate), encoded by JX_bin_36_GM001189.
- Cytidine + DTTP ⇌ CMP + DTDP + H+ in the cytosol. DTTP cytidine 5'-phosphotransferase, no gene assigned.
- DTTP + NAD+ ⇌ DTDP + NADP+ + H+ in the cytosol. NAD kinase dTTP, no gene assigned.
- ATP + Ammonium + UTP → ADP + CTP + 2 H+ + Phosphate in the cytosol. CTP synthase  NH3 (EC 6.3.4.2), encoded by JX_bin_36_GM001643.
- Deoxyuridine + Phosphate ⇌ 2-Deoxy-D-ribose 1-phosphate + Uracil in the cytosol. Deoxyuridine phosphorylase, encoded by JX_bin_36_GM001511.
- Deoxyadenosine + Phosphate ⇌ 2-Deoxy-D-ribose 1-phosphate + Adenine in the cytosol. Purine-nucleoside phosphorylase (Deoxyadenosine), encoded by JX_bin_36_GM001511.
- Deoxyguanosine + Phosphate ⇌ 2-Deoxy-D-ribose 1-phosphate + Guanine in the cytosol. Purine-nucleoside phosphorylase (Deoxyguanosine), encoded by JX_bin_36_GM001511.
- Deoxyinosine + Phosphate ⇌ 2-Deoxy-D-ribose 1-phosphate + Hypoxanthine in the cytosol. Purine-nucleoside phosphorylase (Deoxyinosine), encoded by JX_bin_36_GM001511.
- Inosine + Phosphate ⇌ Hypoxanthine + Alpha-D-Ribose 1-phosphate in the cytosol. Purine-nucleoside phosphorylase (Inosine), encoded by JX_bin_36_GM001511.
- Adenosine + Phosphate ⇌ Adenine + Alpha-D-Ribose 1-phosphate in the cytosol. Purine-nucleoside phosphorylase (Adenosine), encoded by JX_bin_36_GM001511.
- Phosphate + Xanthosine ⇌ Alpha-D-Ribose 1-phosphate + Xanthine in the cytosol. Purine-nucleoside phosphorylase (Xanthosine), encoded by JX_bin_36_GM001511.
- 5-Methylcytosine + H2O + H+ → Ammonium + Thymine in the cytosol. 5-Methylcytosine aminohydrolase (EC 3.5.4.1), encoded by JX_bin_36_GM000819.
- Cytidine + ITP → CMP + IDP + H+ in the cytosol. ITP cytidine 5'-phosphotransferase, encoded by JX_bin_36_GM001798.
- (S)-Dihydroorotate + NAD+ → H+ + NADH + Orotate in the cytosol. Dihydoorotic acid dehydrogenase NAD, no gene assigned.

Genes: JX_bin_36_GM001189, JX_bin_36_GM001643, JX_bin_36_GM001511, JX_bin_36_GM000819, JX_bin_36_GM001798